One subsystem of model_spneumoniaeR6 (BioSystemsUM/biomeneco), a genome-scale metabolic model of an organism or community that the file does not name: 15 reactions and 16 genes.

- 2-Oxoglutarate + H+ + NH3 + NADPH => H2O + NADP+ + L-Glutamate in the inlasmic. 2-Oxoglutarate+NH3+NADPH+H+=>L-Glutamate+NADP++H2O (EC 1.4.1.13, 1.4.1.3, 1.4.1.4), encoded by gdhA [spr1181].
- 2-Oxoglutarate + L-Alanine <=> Pyruvate + L-Glutamate in the inlasmic. L-Alanine+2-Oxoglutarate<=>Pyruvate+L-Glutamate (EC 2.6.1.2), encoded by aspC [spr1808].
- Oxaloacetate + L-Glutamate => 2-Oxoglutarate + L-Aspartate in the inlasmic. Oxaloacetate+L-Glutamate=>L-Aspartate+2-Oxoglutarate (EC 2.6.1.1), encoded by spr1404 or aspC [spr0035] or aspB [spr1399].
- L-Citrulline + L-Aspartate + ATP => AMP + N-(L-Arginino)succinate + Diphosphate in the inlasmic. ATP+L-Citrulline+L-Aspartate=>AMP+Diphosphate+N-(L-Arginino)succinate (EC 6.3.4.5), encoded by argG [spr0102].
- N-(L-Arginino)succinate => L-Arginine + Fumarate in the inlasmic. N-(L-Arginino)succinate=>Fumarate+L-Arginine (EC 4.3.2.1), encoded by argH [spr0103].
- L-Aspartate + GTP + IMP => N6-(1,2-Dicarboxyethyl)-AMP + Orthophosphate + GDP in the inlasmic. GTP+IMP+L-Aspartate=>GDP+Orthophosphate+N6-(1,2-Dicarboxyethyl)-AMP (EC 6.3.4.4), encoded by purA [spr0021].
- N6-(1,2-Dicarboxyethyl)-AMP => AMP + Fumarate in the inlasmic. N6-(1,2-Dicarboxyethyl)-AMP=>Fumarate+AMP (EC 4.3.2.2), encoded by purB [spr0056].
- L-Aspartate + Carbamoyl phosphate => N-Carbamoyl-L-aspartate + Orthophosphate in the inlasmic. Carbamoylphosphate+L-Aspartate=>Orthophosphate+N-Carbamoyl-L-aspartate (EC 2.1.3.2), encoded by carB [spr1153].
- L-Aspartate + NH3 + ATP => AMP + L-Asparagine + Diphosphate in the inlasmic. ATP+L-Aspartate+NH3=>AMP+Diphosphate+L-Asparagine (EC 6.3.1.1, 6.3.5.4), encoded by asnA [spr1785].
- H2O + L-Asparagine => L-Aspartate + NH3 in the inlasmic. L-Asparagine+H2O=>L-Aspartate+NH3 (EC 3.5.1.1, 3.5.1.38, 3.5.5.4), encoded by ansB [spr1812].
- NH3 + ATP + L-Glutamate => L-Glutamine + Orthophosphate + ADP in the inlasmic. ATP+L-Glutamate+NH3=>ADP+Orthophosphate+L-Glutamine (EC 6.3.1.2), encoded by glnA [spr0444].
- H2O + 5-Phospho-alpha-D-ribose 1-diphosphate + L-Glutamine => 5-Phosphoribosylamine + L-Glutamate + Diphosphate in the inlasmic. L-Glutamine+5-Phospho-alpha-D-ribose1-diphosphate+H2O=>5-Phosphoribosylamine+Diphosphate+L-Glutamate (EC 2.4.2.14), encoded by purF [spr0047].
- NH3 + L-Glutamate => H2O + L-Glutamine in the inlasmic. L-Glutamate+NH3=>L-Glutamine+H2O (EC 1.4.1.13, 1.4.7.1, 3.5.1.2, 3.5.1.38, 6.3.5.4, 6.3.5.5), encoded by spr0789 or carA [spr1154] or carB [spr1153].
- beta-D-Fructose 6-phosphate + L-Glutamine => D-Glucosamine 6-phosphate + L-Glutamate in the inlasmic. L-Glutamine+beta-D-Fructose6-phosphate=>L-Glutamate+D-Glucosamine6-phosphate (EC 2.6.1.16), encoded by glmS [spr0245].
- H2O + H+ + 2 ATP + L-Glutamine + HCO3- => Orthophosphate + 2 ADP + Carbamoyl phosphate + L-Glutamate in the inlasmic. 2ATP+L-Glutamine+HCO3-+H2O+H+=>2ADP+Orthophosphate+L-Glutamate+Carbamoylphosphate (EC 6.3.5.5), encoded by (carB [spr1153] and carA [spr1154]) or carB [spr1153].

Genes: gdhA, ansB, argG, purA, carB, purF, aspC, spr1404, aspB, purB, argH, glnA, glmS, carA, spr0789, asnA

Subsystem: Alanine, aspartate and glutamate metabolism